Generated by homology with MetaCyc database (JunGeng/Microbiota-D3): L-lysine biosynthesis I
Organism: Phocaeicola vulgatus ATCC 8482
6 reactions and 7 genes.

1. 4-hydroxy-tetrahydrodipicolinate synthase, EC 4.3.3.7
   L-aspartate 4-semialdehyde + pyruvate → (2S,4S)-4-hydroxy-2,3,4,5-tetrahydrodipicolinate + H+ + H2O  (system)
   Genes: dapA [WP_005842012.1]
   Evidence: PMID 20503968

2. diaminopimelate epimerase, EC 5.1.1.7
   L,L-diaminopimelate ⇌ meso-diaminopimelate  (system)
   Genes: dapF [WP_005839633.1]

3. diaminopimelate decarboxylase, EC 4.1.1.20
   meso-diaminopimelate + H+ → CO2 + L-lysine  (system)
   Genes: lysA [WP_005841215.1]

4. aspartate kinase;aspartokinase, EC 2.7.2.4
   ATP + L-aspartate → ADP + L-aspartyl-4-phosphate  (system)
   Genes: BVU_RS19340 [WP_005841213.1] or thrA [WP_005848849.1]

5. aspartate semialdehyde dehydrogenase;aspartate-beta-semialdehyde dehydrogenase;aspartate-semialdehyde dehydrogenase, EC 1.2.1.11
   L-aspartate 4-semialdehyde + NADP+ + phosphate ⇌ L-aspartyl-4-phosphate + NADPH + H+  (system)
   Genes: BVU_RS01045 [WP_005853694.1]

6. N-succinyldiaminopimelate-aminotransferase;N-succinyldiaminopimelate aminotransferase, EC 2.6.1.17
   2-oxoglutarate + N-succinyl-L,L-2,6-diaminopimelate ⇌ L-glutamate + N-succinyl-2-amino-6-ketopimelate  (system)
   Genes: serC [WP_005843530.1]

Genes: dapA, dapF, lysA, BVU_RS19340, thrA, BVU_RS01045, serC